Steroid biosynthesis in Sphingomonas sp. Leaf357
Subsystem of Sphingomonas_sp__Leaf357_SEED_model (roschlec/phdproject), a genome-scale metabolic model of Sphingomonas sp. Leaf357. It holds 3 reactions and 2 genes.
The model file names no subsystems; reactions are grouped by the subsystem or pathway that their identifiers have in BiGG, VMH, KEGG or MetaCyc, so a group may be only a fragment of its pathway.

- S-Adenosyl-L-methionine + Cycloartenol ⇌ S-Adenosyl-homocysteine + H+ + 24-Methylenecycloartanol in the cytosol_0. rxn07312 (EC 2.1.1.41), encoded by fig|1736350.4.peg.1415.
- S-Adenosyl-L-methionine + Zymosterol ⇌ S-Adenosyl-homocysteine + H+ + Fecosterol in the cytosol_0. S-Adenosyl-L-methionine:zymosterol C-methyltransferase (EC 2.1.1.41), encoded by fig|1736350.4.peg.1415.
- Squalene 2,3-oxide ⇌ Lanosterol in the cytosol_0. (S)-2,3-Epoxysqualene mutase (cyclizing, lanosterol-forming) (EC 5.4.99.7), encoded by fig|1736350.4.peg.164.

Genes: fig|1736350.4.peg.1415, fig|1736350.4.peg.164